One subsystem of YL44 (AGStecher/OMM12-Resource), a genome-scale metabolic model of Akkermansia muciniphila: 7 reactions and 2 genes.

reaction | equation | compartment | EC | gene rule | PMID
L-Aspartate:2-oxoglutarate aminotransferase | 2-Oxoglutarate + L-Aspartate ⇌ L-Glutamate + Oxaloacetate | cytosol | 2.6.1.1 | QQR33664_1 or QQR33868_1 | -
L-Phenylalanine:2-oxoglutarate aminotransferase | 2-Oxoglutarate + L-Phenylalanine ⇌ L-Glutamate + Phenylpyruvate | cytosol | 2.6.1.1, 2.6.1.57, 2.6.1.27 | QQR33664_1 or QQR33868_1 | -
L-Tyrosine:2-oxoglutarate aminotransferase | 2-Oxoglutarate + L-Tyrosine ⇌ L-Glutamate + p-hydroxyphenylpyruvate | cytosol | 2.6.1.1 | QQR33664_1 or QQR33868_1 | -
L-Cysteine:2-oxoglutarate aminotransferase | 2-Oxoglutarate + L-Cysteine ⇌ L-Glutamate + Mercaptopyruvate | cytosol | 2.6.1.1 | QQR33664_1 or QQR33868_1 | -
L-Cysteate:2-oxoglutarate aminotransferase | 2-Oxoglutarate + L-Cysteate ⇌ L-Glutamate + 3-Sulfopyruvate | cytosol | 2.6.1.1 | QQR33664_1 or QQR33868_1 | -
3-Sulfino-L-alanine:2-oxoglutarate aminotransferase | 2-Oxoglutarate + 3-Sulfinoalanine ⇌ L-Glutamate + 3-Sulfinopyruvate | cytosol | 2.6.1.1 | QQR33664_1 or QQR33868_1 | -
L-erythro-4-Hydroxyglutamate:2-oxoglutarate aminotransferase | 2-Oxoglutarate + (2S,4R)-2-amino-4-hydroxypentanedioate ⇌ L-Glutamate + (2R)-2-hydroxy-4-oxopentanedioate | cytosol | 2.6.1.1 | QQR33664_1 or QQR33868_1 | -

Genes: QQR33664_1, QQR33868_1

Subsystem: (R)-cysteate degradation